drosopterin and aurodrosopterin biosynthesis in an organism or community that the file does not name
Subsystem of miBC2022_Adlercreutzia_murintestinalis_DSM112345-draft (thh32/MiMiC2), a genome-scale metabolic model of an organism or community that the file does not name. It holds 5 reactions and 1 gene.

1. GTP 7,8-8,9-dihydrolase (rxn00299_c0), EC 3.5.4.16
   H2O + GTP → 2 H+ + Formate + 7,8-Dihydroneopterin 3'-triphosphate  (cytosol)
   Genes: NODE_7_length_93220_cov_16.225363_2146_1589

2. formamidopyrimidine nucleoside triphosphate amidohydrolase (rxn03419_c0), EC 3.5.4.16
   H2O + Formamidopyrimidine nucleoside triphosphate ⇌ H+ + Formate + 2,5-Diaminopyrimidine nucleoside triphosphate  (cytosol)
   Genes: NODE_7_length_93220_cov_16.225363_2146_1589

3. 2,5-Diaminopyrimidine nucleoside triphosphate mutase (rxn03421_c0), EC 3.5.4.16
   2,5-Diaminopyrimidine nucleoside triphosphate ⇌ 2,5-Diamino-6-(5'-triphosphoryl-3',4'-trihydroxy-2'-oxopentyl)- amino-4-oxopyrimidine  (cytosol)
   Genes: NODE_7_length_93220_cov_16.225363_2146_1589

4. 2-Amino-4-hydroxy-6-(erythro-1,2,3-trihydroxypropyl) dihydropteridine triphosphate hydrolase (rxn03174_c0), EC 3.5.4.16
   2,5-Diamino-6-(5'-triphosphoryl-3',4'-trihydroxy-2'-oxopentyl)- amino-4-oxopyrimidine → H2O + 7,8-Dihydroneopterin 3'-triphosphate  (cytosol)
   Genes: NODE_7_length_93220_cov_16.225363_2146_1589

5. GTP 8,9-hydrolase (rxn00302_c0), EC 3.5.4.16
   H2O + GTP → H+ + Formamidopyrimidine nucleoside triphosphate  (cytosol)
   Genes: NODE_7_length_93220_cov_16.225363_2146_1589